Thiamine metabolism in an organism or community that the file does not name
Subsystem of SRR9219957.asm1 (Gibbons-Lab/2021_microbiome_course_data), a genome-scale metabolic model of an organism or community that the file does not name. It holds 3 reactions and 2 genes.
The model file names no subsystems; reactions are grouped by the subsystem or pathway that their identifiers have in BiGG, VMH, KEGG or MetaCyc, so a group may be only a fragment of its pathway.

1. Thiamin phosphatase, EC 3.1.3.2
   H2O + Thiamin monophosphate => Phosphate + Thiamin  (cytosol)

2. Thiamine diphosphokinase, EC 2.7.6.2
   ATP + Thiamin => AMP + H+ + Thiamine diphosphate  (cytosol)
   Genes: k141_36_21

3. Thiaminase, EC 3.5.99.2
   H2O + Thiamin => 4-Amino-5-hydroxymethyl-2-methylpyrimidine + 4-Methyl-5-(2-hydroxyethyl)-thiazole + H+  (cytosol)
   Genes: k141_22_161

Genes: k141_36_21, k141_22_161